Zeatin biosynthesis in Thermotoga neapolitana (strain ATCC 49049 / DSM 4359 / NS-E)
Subsystem of Path2Models BMID000000141116, a genome-scale metabolic model of Thermotoga neapolitana (strain ATCC 49049 / DSM 4359 / NS-E). It holds 1 reaction and 1 gene.
The model assigns no subsystems; reactions are grouped by the KEGG pathway of their KEGG reaction, so a group may be only a fragment of its pathway. Arrows are two-way because the pipeline did not curate directions.

1. delta2-isopentenyl-diphosphate:tRNA isopentenyltransferase (MNXR59223_i), EC 2.5.1.75, 2.5.1.8
   Dimethylallyl diphosphate + polynucleotide <=> diphosphate(3-) + tRNA containing 6-isopentenyladenosine  (intracellular)
   Genes: CTN_0145
   KEGG R01122